Path2Models BMID000000141200: Propanoate metabolism
Organism: Methanosarcina barkeri (strain Fusaro / DSM 804)
8 reactions and 10 genes.
The model assigns no subsystems; reactions are grouped by the KEGG pathway of their KEGG reaction, so a group may be only a fragment of its pathway. Arrows are two-way because the pipeline did not curate directions.

- CoA + acetoacetyl-CoA(4-) <=> 2 acetyl-CoA(4-) in the intracellular. Acetyl-CoA:acetyl-CoA C-acetyltransferase (EC 2.3.1.16, 2.3.1.9), encoded by Mbar_A0550.
- 3-oxopropanoate + L-glutamate <=> beta-alanine zwitterion + 2-oxoglutarate in the intracellular. beta-alanine:2-oxoglutarate aminotransferase (EC 2.6.1.19, 2.6.1.55), encoded by Mbar_A2386.
- 3-oxopropanoate + L-alanine zwitterion <=> beta-alanine zwitterion + pyruvate in the intracellular. L-Alanine:3-oxopropanoate aminotransferase (EC 2.6.1.18), encoded by Mbar_A2386.
- H(+) + ATP + propionate <=> diphosphate(3-) + propanoyl-AMP(1-) in the intracellular. ATP:propanoate adenylyltransferase (EC 2.8.3.1, 6.2.1.1, 6.2.1.17), encoded by Mbar_A2172.
- H(+) + AMP + propionyl-CoA(4-) <=> CoA + propanoyl-AMP(1-) in the intracellular. Propionyladenylate:CoA propionyltransferase (EC 6.2.1.1, 6.2.1.17), encoded by Mbar_A2172.
- ATP + propionate <=> propanoyl phosphate + ADP in the intracellular. ATP:propanoate phosphotransferase (EC 2.7.2.1, 2.7.2.15), encoded by Mbar_A1820.
- CoA + propanoyl phosphate <=> propionyl-CoA(4-) + phosphate in the intracellular. propanoyl-CoA:phosphate propanoyltransferase (EC 2.3.1.8, 2.3.1.n10), encoded by Mbar_A1821.
- 2 H(+) + CO(2) + 2 reduced ferredoxin + propionyl-CoA(4-) <=> CoA + 2-oxobutanoate + 2 oxidized ferredoxin in the intracellular. 2-oxobutanoate:ferredoxin 2-oxidoreductase (CoA-propanoylating) (EC 1.2.7.1, 1.2.7.2), encoded by Mbar_A0999 or Mbar_A1000 or Mbar_A1001 or Mbar_A1002 or Mbar_A3180.

Genes: Mbar_A0550, Mbar_A2386, Mbar_A1821, Mbar_A2172, Mbar_A1820, Mbar_A0999, Mbar_A1000, Mbar_A1001, Mbar_A1002, Mbar_A3180